One subsystem of AGORA2 Rahnella aquatilis DLL7529, a genome-scale metabolic model of Rahnella aquatilis DLL7529, version 2.01: 26 reactions and 15 genes.

- 2-Octaprenyl-3-methyl-6-methoxy-1,4-benzoquinone + NADPH + O2 → H2O + NADP+ + 2-Octaprenyl-3-methyl-5-hydroxy-6-methoxy-1,4-benzoquinone in the cytosol. oxidoreductase (EC 1.14.13.-), encoded by C2125_RS00980.
- S-Adenosyl-L-methionine + 2-Octaprenyl-3-methyl-5-hydroxy-6-methoxy-1,4-benzoquinone ⇌ S-Adenosyl-L-homocysteine + Ubiquinone-8 in the cytosol. 3-demethylubiquinone-9 3-o-methyltransferase (EC 2.1.1.64), encoded by C2125_RS08410.
- S-Adenosyl-L-homocysteine + H+ + Menaquinone 7 → 2-Demethylmenaquinone 7 + S-Adenosyl-L-methionine in the cytosol. S-adenosylmethione:2-demthylmenaquinone methyltransferase (menaquinone 7), reversed (EC 2.1.1.163), no gene assigned.
- 2-Demethylmenaquinone 7 + CO2 + NADH + Diphosphate → 1,4-Dihydroxy-2-naphthoate + all-trans-Heptaprenyl diphosphate + NAD+ in the cytosol. 1,4-dihydroxy-2-naphthoate polyprenyltransferase (EC 2.5.1.74), no gene assigned.
- 1,4-Dihydroxy-2-naphthoate + H+ + all-trans-Octaprenyl diphosphate → 2-Demethylmenaquinol 8 + CO2 + Diphosphate in the cytosol. 1,4-dihydroxy-2-naphthoate octaprenyltransferase (EC 2.5.1.74), no gene assigned.
- 2-Demethylmenaquinol 8 + S-Adenosyl-L-methionine → S-Adenosyl-L-homocysteine + H+ + Menaquinol 8 in the cytosol. S-adenosylmethione:2-demthylmenaquinole methyltransferase (menaquinone 8) (EC 2.1.1.163), no gene assigned.
- 2-Demethylmenaquinone 8 + S-Adenosyl-L-methionine → S-Adenosyl-L-homocysteine + H+ + Menaquinone 8 in the cytosol. S-adenosylmethione:2-demthylmenaquinone methyltransferase (menaquinone 8), no gene assigned.
- 2-Octaprenyl-3-methyl-5-hydroxy-6-methoxy-1,4-benzoquinol + S-Adenosyl-L-methionine → S-Adenosyl-L-homocysteine + H+ + Ubiquinol-8 in the cytosol. 3-Dimethylubiquinonol 3-methyltransferase (EC 2.1.1.64), no gene assigned.
- 2-Octaprenyl-6-hydroxyphenol + S-Adenosyl-L-methionine → 2-Octaprenyl-6-methoxyphenol + S-Adenosyl-L-homocysteine + H+ in the cytosol. 2-octaprenyl-6-hydroxyphenol methylase (EC 2.1.1.222, 2.1.1.64), encoded by C2125_RS08410.
- 2-Octaprenyl-6-methoxyphenol + O2 → 2-Octaprenyl-6-methoxy-1,4-benzoquinone + H2O in the cytosol. 2-octaprenyl-6-methoxyphenol hydroxylase (EC 1.14.13.-), encoded by C2125_RS17135.
- 2-Octaprenyl-6-methoxyphenol + 2 ATP + 3 H2O + NAD+ → 2-Octaprenyl-6-methoxy-1,4-benzoquinol + 2 ADP + 3 H+ + NADH + 2 phosphate in the cytosol. 2-octaprenyl-6-methoxyphenol hydroxylase (anaerobic) (EC 1.14.13.-), no gene assigned.
- 2-Octaprenyl-6-methoxy-1,4-benzoquinol + S-Adenosyl-L-methionine → 2-Octaprenyl-3-methyl-6-methoxy- 1,4-benzoquinol + S-Adenosyl-L-homocysteine + H+ in the cytosol. 2-Octaprenyl-6-methoxy-benzoquinol methylase (EC 2.1.1.201), no gene assigned.
- 2-Octaprenyl-3-methyl-6-methoxy- 1,4-benzoquinol + 2 ATP + 3 H2O + NAD+ → 2-Octaprenyl-3-methyl-5-hydroxy-6-methoxy-1,4-benzoquinol + 2 ADP + 3 H+ + NADH + 2 phosphate in the cytosol. 2-Octaprenyl-3-methyl-6-methoxy-1,4-benzoquinol hydroxylase (anaerobic) (EC 1.14.13.-), no gene assigned.
- chorismate → 4-hydroxybenzoate + Pyruvate in the cytosol. Chorismate pyruvate lyase (EC 4.1.3.40), encoded by C2125_RS05430.
- 4-hydroxybenzoate + all-trans-Octaprenyl diphosphate → 3-Octaprenyl-4-hydroxybenzoate + Diphosphate in the cytosol. Hydroxybenzoate octaprenyltransferase (EC 2.5.1.39), encoded by C2125_RS05435.
- 3-Octaprenyl-4-hydroxybenzoate + H+ → 2-Octaprenylphenol + CO2 in the cytosol. Octaprenyl-hydroxybenzoate decarboxylase (EC 4.1.1.-), encoded by C2125_RS15135 or C2125_RS04275 or C2125_RS08135.
- 2-Octaprenylphenol + H+ + NADPH + O2 → 2-Octaprenyl-6-hydroxyphenol + H2O + NADP+ in the cytosol. R04987 (EC 1.14.13.-), encoded by C2125_RS15170.
- 2-Octaprenylphenol + 2 ATP + 3 H2O + NAD+ → 2-Octaprenyl-6-hydroxyphenol + 2 ADP + 3 H+ + NADH + 2 phosphate in the cytosol. 2-Octaprenylphenol hydroxylase (anaerobic), no gene assigned.
- 2-Oxoglutarate + H+ + Isochorismate ⇌ 2-Succinyl-6-hydroxy-2,4-cyclohexadiene-1-carboxylate + CO2 + Pyruvate in the cytosol. 2 succinyl 6 hydroxy 2 4 cyclohexadiene 1 carboxylate synthase (EC 4.2.99.20, 2.2.1.9), no gene assigned.
- 2-Succinyl-6-hydroxy-2,4-cyclohexadiene-1-carboxylate → H2O + o-Succinylbenzoate in the cytosol. O-succinylbenzoate-CoA synthase (EC 4.2.1.-), encoded by C2125_RS08365.
- ATP + CoA + o-Succinylbenzoate → AMP + Diphosphate + O-Succinylbenzoyl-CoA in the cytosol. o-succinylbenzoate-CoA ligase (EC 6.2.1.26), encoded by C2125_RS08370.
- H+ + O-Succinylbenzoyl-CoA → 1,4-Dihydroxy-2-naphthoyl-CoA + H2O in the cytosol. 1,4-dihydroxy-2-naphthoyl-CoA synthase, encoded by C2125_RS08360.
- O-Succinylbenzoyl-CoA → CoA + 1,4-Dihydroxy-2-naphthoate in the cytosol. naphthoate synthase (EC 4.1.3.36), encoded by C2125_RS08360.
- chorismate ⇌ Isochorismate in the cytosol. isochorismate synthase (EC 5.4.99.6), encoded by C2125_RS08345 or C2125_RS08345.
- 2-Oxoglutarate + H+ + Isochorismate → 2-Succinyl-5-enolpyruvyl-6-hydroxy-3-cyclohexene-1-carboxylate + CO2 in the cytosol. 2-succinyl-5-enolpyruvyl-6-hydroxy-3-cyclohexene-1-carboxylic-acid synthase (EC 2.2.1.9), encoded by C2125_RS08350.
- 2-Succinyl-5-enolpyruvyl-6-hydroxy-3-cyclohexene-1-carboxylate → 2-Succinyl-6-hydroxy-2,4-cyclohexadiene-1-carboxylate + Pyruvate in the cytosol. 2-succinyl-6-hydroxy-2,4-cyclohexadiene-1-carboxylate synthase (EC 4.2.99.20), encoded by C2125_RS08355.

Genes: C2125_RS00980, C2125_RS17135, C2125_RS05430, C2125_RS08360, C2125_RS08410, C2125_RS05435, C2125_RS08345, C2125_RS15170, C2125_RS15135, C2125_RS04275, C2125_RS08135, C2125_RS08350, C2125_RS08355, C2125_RS08370, C2125_RS08365

Subsystem: Ubiquinone and other terpenoid-quinone biosynthesis